Glycolysis / Gluconeogenesis in Oscillibacter sp. KLE 1728 & KLE 1745 & sp. PEA192 / Oscillospiraceae VE202-24 (metagenomic species pangenome msp_0331)
Subsystem of Gut microbiome atlas model msp_0331, a genome-scale metabolic model of Oscillibacter sp. KLE 1728 & KLE 1745 & sp. PEA192 / Oscillospiraceae VE202-24 (metagenomic species pangenome msp_0331). It holds 21 reactions.
The model file names no subsystems; reactions are grouped by the subsystem or pathway that their identifiers have in BiGG, VMH, KEGG or MetaCyc, so a group may be only a fragment of its pathway.

1. ATP:oxaloacetate carboxy-lyase (transphosphorylating), EC 4.1.1.49
   ATP + Oxaloacetate + H+ → ADP + CO2 + Phosphoenolpyruvate  (cytosol)

2. ATP:pyruvate O2-phosphotransferase, EC 2.7.1.40
   ADP + Phosphoenolpyruvate → ATP + Pyruvate  (cytosol)

3. pyruvate:thiamin diphosphate acetaldehydetransferase, EC 1.2.4.1, 2.2.1.6, 4.1.1.1
   Pyruvate + TPP + H+ → CO2 + 2-Hydroxyethyl-ThPP  (cytosol)

4. 2-(alpha-Hydroxyethyl)thiamine diphosphate:lipoamide, EC 1.2.4.1
   Lipoamide + 2-Hydroxyethyl-ThPP → TPP + S-Acetyldihydrolipoamide  (cytosol)

5. acetyl-CoA:enzyme N6-(dihydrolipoyl)lysine S-acetyltransferase, EC 2.3.1.12
   Acetyl-CoA + Dihydrolipoamide ⇌ CoA + S-Acetyldihydrolipoamide  (cytosol)

6. (S)-Lactate:NAD+ oxidoreductase, EC 1.1.1.27
   NADH + Pyruvate + H+ → NAD + L-Lactate  (cytosol)

7. pyruvate:ferredoxin 2-oxidoreductase (CoA-acetylating), EC 1.2.7.1
   CoA + Pyruvate + 2 Oxidizedferredoxin → CO2 + Acetyl-CoA + 2 H+ + 2 Reducedferredoxin  (cytosol)

8. 2-Phospho-D-glycerate hydro-lyase, EC 4.2.1.11
   2-Phospho-D-glycerate ⇌ H2O + Phosphoenolpyruvate  (cytosol)

9. Ethanol:NAD+ oxidoreductase, EC 1.1.1.1, 1.1.1.71
   NAD + Ethanol ⇌ NADH + H+ + Acetaldehyde  (cytosol)

10. Acetaldehyde:NAD+ oxidoreductase, EC 1.2.1.3, 1.2.1.5
   H2O + NAD + Acetaldehyde → NADH + Acetate + 2 H+  (cytosol)

11. alpha-D-Glucose 1-phosphate 1,6-phosphomutase, EC 5.4.2.2, 5.4.2.5
   Glucose-1-phosphate ⇌ D-glucose-6-phosphate  (cytosol)

12. alpha-D-Glucose 6-phosphate ketol-isomerase, EC 5.1.3.15, 5.3.1.9
   D-glucose-6-phosphate ⇌ beta-D-Glucose 6-phosphate  (cytosol)

13. beta-D-Glucose 6-phosphate ketol-isomerase, EC 5.3.1.9
   beta-D-Glucose 6-phosphate ⇌ D-fructose-6-phosphate  (cytosol)

14. D-Glyceraldehyde-3-phosphate ketol-isomerase, EC 5.3.1.1
   Glyceraldehyde3-phosphate ⇌ Glycerone-phosphate  (cytosol)

15. D-Glyceraldehyde-3-phosphate:NAD+ oxidoreductase(phosphorylating), EC 1.2.1.12, 1.2.1.13, 1.2.1.59
   NAD + Phosphate + Glyceraldehyde3-phosphate ⇌ NADH + 1,3-Bisphospho-D-glycerate  (cytosol)

16. ATP:3-phospho-D-glycerate 1-phosphotransferase, EC 2.7.2.3
   ADP + 1,3-Bisphospho-D-glycerate → ATP + H+ + 3-Phosphoglycerate  (cytosol)

17. 2-Phospho-D-glycerate 2,3-phosphomutase, EC 5.4.2.1, 5.4.2.4
   2-Phospho-D-glycerate ⇌ 3-Phosphoglycerate  (cytosol)

18. alpha-D-Glucose 1-epimerase, EC 5.1.3.3
   D-Glucose ⇌ beta-D-Glucose  (cytosol)

19. ATP:D-glucose 6-phosphotransferase, EC 2.7.1.1, 2.7.1.2
   ATP + beta-D-Glucose → ADP + beta-D-Glucose 6-phosphate  (cytosol)

20. Arbutin 6-phosphate glucohydrolase, EC 3.2.1.86
   H2O + Arbutin-6P → Quinol + beta-D-Glucose 6-phosphate  (cytosol)

21. Salicin 6-phosphate glucohydrolase, EC 3.2.1.86
   H2O + Salicin-6P → beta-D-Glucose 6-phosphate + Saligenin  (cytosol)